AGORA2 Escherichia coli KTE77: genome-scale metabolic model of Escherichia coli KTE77 (version 2.01)
AGORA2 reconstructs the metabolism of human-associated microbes: drafts from KBase/ModelSEED refined with the DEMETER pipeline (Heinken et al. 2023, PMID 36658342).

The model has 3604 reactions, 3125 metabolites and 1384 genes. Metabolites by compartment: cytosol 1995, extracellular space 565, periplasm 565.

Subsystems (reactions, genes):
- Transport, periplasmatic: 1161, 0
- Exchange/demand reaction: 586, 110
- Glycerophospholipid metabolism: 203, 70
- Drug metabolism: 184, 3
- Fatty acid synthesis: 133, 14
- Nucleotide interconversion: 86, 74
- Arginine and proline metabolism: 44, 63
- Cell wall biosynthesis: 40, 41
- Glycolysis/gluconeogenesis: 38, 62
- Reactions with no subsystem: 38, 17
- Xenobiotics metabolism: 36, 39
- Phenylalanine metabolism: 34, 39
- Valine, leucine, and isoleucine metabolism: 32, 37
- Pentose and glucuronate interconversions: 32, 51
- Pyruvate metabolism: 32, 64
- Lipopolysaccharide biosynthesis: 31, 32
- Pentose phosphate pathway: 29, 44
- Methionine and cysteine metabolism: 29, 37
- Folate metabolism: 29, 32
- Fructose and mannose metabolism: 28, 49
- Ubiquinone and other terpenoid-quinone biosynthesis: 27, 17
- Starch and sucrose metabolism: 25, 32
- Citric acid cycle: 24, 36
- Flavonoid, isoflavonoid, and polyphenol metabolism: 23, 20
- Pyrimidine synthesis: 23, 22
- Vitamin B12 metabolism: 22, 17
- Glyoxylate and dicarboxylate metabolism: 21, 43
- Lysine metabolism: 21, 23
- Glycine, serine, alanine, and threonine metabolism: 21, 35
- Fatty acid oxidation: 21, 22
- Terpenoid backbone biosynthesis: 20, 16
- Biotin metabolism: 19, 13
- NAD metabolism: 19, 26
- Propanoate metabolism: 18, 37
- Tyrosine metabolism: 18, 28
- Tryptophan metabolism: 18, 27
- Peptide metabolism: 18, 9
- Purine catabolism: 17, 24
- Aminosugar metabolism: 17, 30
- Pyrimidine catabolism: 16, 18
- Histidine metabolism: 16, 16
- Vitamin B6 metabolism: 15, 24
- Miscellaneous: 15, 27
- Thiamine metabolism: 15, 22
- Vitamin B2 metabolism: 15, 18
- CoA synthesis: 13, 11
- Sulfur metabolism: 13, 20
- Purine synthesis: 13, 13
- Glutamate metabolism: 12, 20
- Alanine and aspartate metabolism: 12, 17
- Galactose metabolism: 12, 20
- Glutathione metabolism: 11, 23
- Inositol phosphate metabolism: 11, 11
- Sphingolipid metabolism: 10, 7
- Butanoate metabolism: 9, 10
- Heme synthesis: 9, 10
- Beta-alanine metabolism: 8, 15
- Urea cycle: 8, 18
- Ascorbate and aldarate metabolism: 7, 13
- Nitrogen metabolism: 7, 6
- Aminobenzoate degradation: 6, 6
- Bile acid metabolism: 6, 2
- Plant polysaccharide degradation: 6, 5
- Nucleotide sugar metabolism: 6, 16
- N-glycan degradation: 6, 6
- Others: 6, 8
- Vitamin A metabolism: 6, 11
- Methane metabolism: 5, 8
- Cholesterol metabolism: 5, 4
- O-glycan degradation: 5, 2
- Unassigned: 5, 8
- Nucleotide salvage pathway: 4, 6
- Phenylpropanoid biosynthesis: 4, 2
- Squalene and cholesterol synthesis: 4, 6
- Geraniol degradation: 4, 8
- Fluorobenzoate degradation: 3, 1
- Benzoate degradation: 3, 2
- Tetrahydrobiopterin metabolism: 3, 2
- Primary amine metabolism: 3, 4
- Fatty acid biosynthesis: 3, 2
- ROS detoxification: 3, 8
- Zeatin biosynthesis: 2, 2
- Toluene degradation: 2, 3
- Atrazine degradation: 2, 2
- Oxidative phosphorylation: 2, 3
- Steroid metabolism: 2, 4
- Biosynthesis of siderophore group nonribosomal peptides: 2, 3
- Diterpenoid biosynthesis: 2, 1
- tRNA Charging: 2, 3
- Bile acid synthesis: 2, 9
- Taurine and hypotaurine metabolism: 2, 6
- Histone phosphorylation: 2, 5
- Limonene and pinene degradation: 2, 2
- Naphthalene degradation: 2, 4
- CoA catabolism: 2, 3
- Selenoamino acid metabolism: 2, 4
- Carbon fixation pathways in prokaryotes: 1, 4
- Glycine, serine and threonine metabolism: 1, 1
- Transport, extracellular: 1, 0
- C5-branched dibasic acid metabolism: 1, 1
- Nicotine degradation: 1, 1
- Heparan sulfate degradation: 1, 2
- Inorganic ion metabolism: 1, 1
- Glycosphingolipid metabolism: 1, 2
- Arachidonic acid metabolism: 1, 2
- D-Arginine and D-ornithine metabolism: 1, 2
- Cyanoamino acid metabolism: 1, 2
- Lipoate metabolism: 1, 2
- Carbon fixation in photosynthetic organisms: 1, 1
- Isoquinoline alkaloid biosynthesis: 1, 1